Pathway: Metabolic pathways - Protobothrops mucrosquamatus (Taiwan habu) (part 5 of 14)
KEGG pathway pmur01100
Organism: Protobothrops mucrosquamatus (Taiwan habu) (Eukaryotes > Animals > Reptiles > Squamata)
Derived from the reference map by orthology, which does not show that the pathway is active here.

[Coenzyme A biosynthesis, pantothenate => CoA (module M00120, complete in this genome)]
2. D-4'-Phosphopantothenate <=> (R)-4'-Phosphopantothenoyl-L-cysteine. ATP + D-4'-Phosphopantothenate + L-Cysteine <=> AMP + Diphosphate + (R)-4'-Phosphopantothenoyl-L-cysteine (R04230, EC 6.3.2.51). Catalysed by phosphopantothenate---cysteine ligase (ATP): PPCS (107291366).
3. (R)-4'-Phosphopantothenoyl-L-cysteine <=> Pantetheine 4'-phosphate. (R)-4'-Phosphopantothenoyl-L-cysteine <=> Pantetheine 4'-phosphate + CO2 (R03269, EC 4.1.1.36). Catalysed by phosphopantothenoylcysteine decarboxylase: PPCDC (107293386).
4. Pantetheine 4'-phosphate <=> Dephospho-CoA. ATP + Pantetheine 4'-phosphate <=> Diphosphate + Dephospho-CoA (R03035, EC 2.7.7.3). Catalysed by phosphopantetheine adenylyltransferase / dephospho-CoA kinase: COASY (107282647).
5. Dephospho-CoA <=> CoA. ATP + Dephospho-CoA <=> ADP + CoA (R00130, EC 2.7.1.24). Catalysed by phosphopantetheine adenylyltransferase / dephospho-CoA kinase: COASY.

[Glycine cleavage system (module M00621, complete in this genome)]
1. Glycine + Lipoylprotein <=> [Protein]-S8-aminomethyldihydrolipoyllysine + CO2 (R03425, EC 1.4.4.2). Catalysed by glycine cleavage system P protein (glycine dehydrogenase): GLDC (107299109).
2. [Protein]-S8-aminomethyldihydrolipoyllysine + Tetrahydrofolate <=> Dihydrolipoylprotein + 5,10-Methylenetetrahydrofolate + Ammonia (R04125, EC 2.1.2.10). Catalysed by glycine cleavage system T protein (aminomethyltransferase): AMT (107288677).
3. Dihydrolipoylprotein <=> Lipoylprotein. Dihydrolipoylprotein + NAD+ <=> Lipoylprotein + NADH + H+ (R03815, EC 1.8.1.4). Catalysed by dihydrolipoyl dehydrogenase: DLD.
4. From the substrate of step 2: Glycine + Tetrahydrofolate <=> Ammonia + 5,10-Methylenetetrahydrofolate. Glycine + Tetrahydrofolate + NAD+ <=> 5,10-Methylenetetrahydrofolate + Ammonia + CO2 + NADH + H+ (R01221, EC 1.4.1.27). Catalysed by glycine cleavage system P protein (glycine dehydrogenase): GLDC; dihydrolipoyl dehydrogenase: DLD; glycine cleavage system T protein (aminomethyltransferase): AMT; glycine cleavage system H protein: GCSH (107292605).

[Galactose degradation, Leloir pathway, galactose => alpha-D-glucose-1P (module M00632, complete in this genome)]
1. D-Galactose <=> alpha-D-Galactose (R10619, EC 5.1.3.3). Catalysed by aldose 1-epimerase: GALM (107291905).
2. alpha-D-Galactose <=> alpha-D-Galactose 1-phosphate. ATP + alpha-D-Galactose <=> ADP + alpha-D-Galactose 1-phosphate (R01092, EC 2.7.1.6). Catalysed by galactokinase: GALK1 (107290291).
3. alpha-D-Galactose 1-phosphate + UDP-glucose <=> UDP-alpha-D-galactose + D-Glucose 1-phosphate. UDP-glucose + alpha-D-Galactose 1-phosphate <=> D-Glucose 1-phosphate + UDP-alpha-D-galactose (R00955, EC 2.7.7.12). Catalysed by UDPglucose--hexose-1-phosphate uridylyltransferase: GALT (107300461).
4. UDP-alpha-D-galactose <=> UDP-glucose. UDP-glucose <=> UDP-alpha-D-galactose (R00291, EC 5.1.3.2). Catalysed by UDP-glucose 4-epimerase: GALE (107290745).

[Sulfoglycolipids biosynthesis, ceramide/1-alkyl-2-acylglycerol => sulfatide/seminolipid (module M00067, complete in this genome)]
1. N-Acylsphingosine <=> Galactosylceramide. UDP-alpha-D-galactose + N-Acylsphingosine <=> UDP + Galactosylceramide (R01500, EC 2.4.1.47). Catalysed by ceramide galactosyltransferase: UGT8 (107296372).
2. Galactosylceramide <=> Sulfatide. 3'-Phosphoadenylyl sulfate + Galactosylceramide <=> Adenosine 3',5'-bisphosphate + Sulfatide (R04017, EC 2.8.2.11). Catalysed by galactosylceramide sulfotransferase: GAL3ST1 (107285485).
3. New starting compound: 1-Alkyl-2-acylglycerol <=> Galactosyl-1-alkyl-2-acylglycerol. 1-Alkyl-2-acylglycerol + UDP-alpha-D-galactose <=> Galactosyl-1-alkyl-2-acylglycerol + UDP (R10804, EC 2.4.1.47). Catalysed by ceramide galactosyltransferase: UGT8.
4. Galactosyl-1-alkyl-2-acylglycerol <=> Seminolipid. 3'-Phosphoadenylyl sulfate + Galactosyl-1-alkyl-2-acylglycerol <=> Adenosine 3',5'-bisphosphate + Seminolipid (R10805, EC 2.8.2.11). Catalysed by galactosylceramide sulfotransferase: GAL3ST1.

[Dermatan sulfate degradation (module M00076, complete in this genome)]
1. Dermatan sulfate <=> (GalNAc)2 (GlcA)1 (LIdoA)1 (S)3. Reaction R07820. No gene is listed for this step.
2. (GalNAc)2 (GlcA)1 (LIdoA)1 (S)3 <=> (GalNAc)2 (GlcA)1 (LIdoA)1 (S)2. G13041 + H2O <=> G13042 + Sulfate (R07821, EC 3.1.6.13). Catalysed by iduronate 2-sulfatase: IDS.
3. (GalNAc)2 (GlcA)1 (LIdoA)1 (S)2 <=> (GalNAc)2 (GlcA)1 (S)2. G13042 + H2O <=> G12336 + L-Iduronic acid (R07822, EC 3.2.1.76). Catalysed by L-iduronidase: IDUA.
4. (GalNAc)2 (GlcA)1 (S)2 <=> (GalNAc)2 (GlcA)1 (S)1. G12336 + H2O <=> G13043 + Sulfate (R07823, EC 3.1.6.12). Catalysed by arylsulfatase B: ARSB (107287875).
5. (GalNAc)2 (GlcA)1 (S)1 <=> DWA-2. G13043 + H2O <=> DWA-2 + N-Acetylgalactosamine (R07824, EC 3.2.1.35). Catalysed by hyaluronoglucosaminidase: HYAL2 (107288720), HYAL1 (107288729), HYAL3 (107288731), 107293071, 107293142, 107296493.

[Triacylglycerol biosynthesis (module M00089, complete in this genome)]
1. sn-Glycerol 3-phosphate <=> 1-Acyl-sn-glycerol 3-phosphate. sn-Glycerol 3-phosphate + Acyl-CoA <=> 1-Acyl-sn-glycerol 3-phosphate + CoA (R00851, EC 2.3.1.15). Catalysed by glycerol-3-phosphate O-acyltransferase 1/2: GPAT2 (107283449), GPAM (107286249); glycerol-3-phosphate O-acyltransferase 3/4: GPAT4 (107287948), GPAT3 (107303179).
2. 1-Acyl-sn-glycerol 3-phosphate <=> Phosphatidate. Phosphatidate + CoA <=> 1-Acyl-sn-glycerol 3-phosphate + Acyl-CoA (R02241, EC 2.3.1.51). Catalysed by lysophosphatidate acyltransferase: 107292850, AGPAT2 (107295289), AGPAT1 (107296716), 107303026; lysocardiolipin and lysophospholipid acyltransferase: LCLAT1 (107291899); lysophospholipid acyltransferase 1/2: MBOAT2 (107287632), MBOAT1 (107302573); lysophosphatidic acid acyltransferase / lysophosphatidylinositol acyltransferase: AGPAT3 (107293443), AGPAT4 (107295101).
3. Phosphatidate <=> 1,2-Diacyl-sn-glycerol. Phosphatidate + H2O <=> 1,2-Diacyl-sn-glycerol + Orthophosphate (R02239, EC 3.1.3.4). Catalysed by phospholipid phosphatase: PLPP3 (107286640), 107287995, PLPP1 (107294978), PLPP2 (107295330); phosphatidate phosphatase LPIN: LPIN3 (107287252), LPIN1 (107291720), LPIN2 (107294001).
4. 1,2-Diacyl-sn-glycerol <=> Triacylglycerol. Triacylglycerol + CoA <=> 1,2-Diacyl-sn-glycerol + Acyl-CoA (R02251, EC 2.3.1.20). Catalysed by diacylglycerol O-acyltransferase 1: DGAT1 (107300055); diacylglycerol O-acyltransferase 2: 107299528; 2-acylglycerol O-acyltransferase 3: MOGAT3 (107285034).

[UDP-GlcNAc biosynthesis, eukaryotes, Fru-6P => UDP-GlcNAc (module M00892, complete in this genome)]
1. D-Fructose 6-phosphate <=> D-Glucosamine 6-phosphate. L-Glutamine + D-Fructose 6-phosphate <=> L-Glutamate + D-Glucosamine 6-phosphate (R00768, EC 2.6.1.16). Catalysed by glutamine---fructose-6-phosphate transaminase (isomerizing): GFPT1 (107283251), GFPT2 (107294633).
2. D-Glucosamine 6-phosphate <=> N-Acetyl-D-glucosamine 6-phosphate. Acetyl-CoA + D-Glucosamine 6-phosphate <=> CoA + N-Acetyl-D-glucosamine 6-phosphate (R02058, EC 2.3.1.4). Catalysed by glucosamine-phosphate N-acetyltransferase: GNPNAT1 (107289087).
3. N-Acetyl-D-glucosamine 6-phosphate <=> N-Acetyl-alpha-D-glucosamine 1-phosphate (R08193, EC 5.4.2.3). Catalysed by phosphoacetylglucosamine mutase: 107295338.
4. N-Acetyl-alpha-D-glucosamine 1-phosphate <=> UDP-N-acetyl-alpha-D-glucosamine. UTP + N-Acetyl-alpha-D-glucosamine 1-phosphate <=> Diphosphate + UDP-N-acetyl-alpha-D-glucosamine (R00416, EC 2.7.7.23). Catalysed by UDP-N-acetylglucosamine/UDP-N-acetylgalactosamine diphosphorylase: UAP1L1 (107295059), UAP1 (107302859).

[GPI-anchor remodeling (module M00983, complete in this genome)]
1. C22970 <=> C22971. C22970 + H2O <=> C22971 + Hexadecanoic acid (R13398, EC 3.-.-.-). Catalysed by GPI inositol-deacylase: PGAP1 (107284914).
2. C22971 <=> C22963. C22971 + H2O <=> C22963 + Ethanolamine phosphate (R13399, EC 3.1.-.-). Catalysed by ethanolamine phosphate phosphodiesterase: MPPE1 (107294910).
3. C22963 <=> C22964. C22963 + H2O <=> C22964 + Unsaturated fatty acid (R13394, EC 3.1.1.-). Catalysed by post-GPI attachment to proteins factor 3: PGAP3 (107303069).
4. C22964 <=> C22965. C22964 + Stearoyl-CoA <=> C22965 + CoA (R13396, EC 2.3.1.-). Catalysed by post-GPI attachment to proteins factor 2: PGAP2 (107298416).

[Serine biosynthesis, glycerate-3P => serine (module M00020, complete in this genome)]
1. 3-Phospho-D-glycerate <=> 3-Phosphonooxypyruvate. 3-Phospho-D-glycerate + NAD+ <=> 3-Phosphonooxypyruvate + NADH + H+ (R01513, EC 1.1.1.95). Catalysed by D-3-phosphoglycerate dehydrogenase / 2-oxoglutarate reductase: PHGDH (107290842).
2. 3-Phosphonooxypyruvate <=> O-Phospho-L-serine. O-Phospho-L-serine + 2-Oxoglutarate <=> 3-Phosphonooxypyruvate + L-Glutamate (R04173, EC 2.6.1.52). Catalysed by phosphoserine aminotransferase: PSAT1 (107284527).
3. O-Phospho-L-serine <=> L-Serine. O-Phospho-L-serine + H2O <=> L-Serine + Orthophosphate (R00582, EC 3.1.3.3). Catalysed by phosphoserine phosphatase: PSPH (107288577).

[GABA (gamma-Aminobutyrate) shunt (module M00027, complete in this genome)]
1. L-Glutamate <=> 4-Aminobutanoate. L-Glutamate <=> 4-Aminobutanoate + CO2 (R00261, EC 4.1.1.15). Catalysed by glutamate decarboxylase: GAD2 (107282837), 107283574, GAD1 (107283897).
2. 4-Aminobutanoate <=> Succinate semialdehyde. 4-Aminobutanoate + 2-Oxoglutarate <=> Succinate semialdehyde + L-Glutamate (R01648, EC 2.6.1.19). Catalysed by 4-aminobutyrate aminotransferase / (S)-3-amino-2-methylpropionate transaminase: ABAT (107292546).
3. Succinate semialdehyde <=> Succinate. Succinate semialdehyde + NAD+ + H2O <=> Succinate + NADH + H+ (R00713, EC 1.2.1.24). Catalysed by succinate-semialdehyde dehydrogenase: ALDH5A1 (107289602).

[C10-C20 isoprenoid biosynthesis, non-plant eukaryotes (module M00367, complete in this genome)]
1. Dimethylallyl diphosphate + Isopentenyl diphosphate <=> Geranyl diphosphate. Dimethylallyl diphosphate + Isopentenyl diphosphate <=> Diphosphate + Geranyl diphosphate (R01658, EC 2.5.1.1). Catalysed by farnesyl diphosphate synthase: FDPS (107297026); geranylgeranyl diphosphate synthase, type III: GGPS1 (107288311).
2. Geranyl diphosphate + Isopentenyl diphosphate <=> trans,trans-Farnesyl diphosphate. Geranyl diphosphate + Isopentenyl diphosphate <=> Diphosphate + trans,trans-Farnesyl diphosphate (R02003, EC 2.5.1.10). Catalysed by farnesyl diphosphate synthase: FDPS; geranylgeranyl diphosphate synthase, type III: GGPS1.
3. trans,trans-Farnesyl diphosphate + Isopentenyl diphosphate <=> Geranylgeranyl diphosphate. trans,trans-Farnesyl diphosphate + Isopentenyl diphosphate <=> Diphosphate + Geranylgeranyl diphosphate (R02061, EC 2.5.1.29). Catalysed by geranylgeranyl diphosphate synthase, type III: GGPS1.

[Inositol phosphate metabolism, Ins(1,3,4)P3 => phytate (module M00132, complete in this genome)]
1. 1D-myo-Inositol 1,3,4-trisphosphate <=> 1D-myo-Inositol 1,3,4,6-tetrakisphosphate. ATP + 1D-myo-Inositol 1,3,4-trisphosphate <=> ADP + 1D-myo-Inositol 1,3,4,6-tetrakisphosphate (R03429, EC 2.7.1.159). Catalysed by inositol-1,3,4-trisphosphate 5/6-kinase / inositol-tetrakisphosphate 1-kinase: ITPK1 (107295460).
2. 1D-myo-Inositol 1,3,4,6-tetrakisphosphate <=> 1D-myo-Inositol 1,3,4,5,6-pentakisphosphate. ATP + 1D-myo-Inositol 1,3,4,6-tetrakisphosphate <=> ADP + 1D-myo-Inositol 1,3,4,5,6-pentakisphosphate (R03478, EC 2.7.1.140). Catalysed by inositol-polyphosphate multikinase: IPMK (107285107).
3. 1D-myo-Inositol 1,3,4,5,6-pentakisphosphate <=> Phytic acid. Phytic acid + ADP <=> 1D-myo-Inositol 1,3,4,5,6-pentakisphosphate + ATP (R05202, EC 2.7.1.158). Catalysed by inositol-pentakisphosphate 2-kinase: IPPK (107293193).

[Glycosaminoglycan biosynthesis, chondroitin sulfate backbone (module M00058, complete in this genome)]
1. (Gal)2 (GlcA)1 (Xyl)1 (Ser)1 <=> (Gal)2 (GalNAc)1 (GlcA)1 (Xyl)1 (Ser)1. UDP-N-acetyl-D-galactosamine + G00157 <=> UDP + G00158 (R05929, EC 2.4.1.174). Catalysed by chondroitin sulfate N-acetylgalactosaminyltransferase 1/2: CSGALNACT2 (107293256), CSGALNACT1 (107302358).
2. (Gal)2 (GalNAc)1 (GlcA)1 (Xyl)1 (Ser)1 <=> (Gal)2 (GalNAc)1 (GlcA)2 (Xyl)1 (Ser)1. UDP-D-glucuronate + G00158 <=> UDP + G00159 (R05931, EC 2.4.1.226). Catalysed by chondroitin polymerizing factor: CHPF (107286761); chondroitin sulfate synthase: CHSY1 (107283872), CHSY3 (107286828).
3. (Gal)2 (GalNAc)1 (GlcA)2 (Xyl)1 (Ser)1 <=> (Gal)2 (GalNAc)2 (GlcA)2 (Xyl)1 (Ser)1. UDP-N-acetyl-D-galactosamine + G00159 <=> UDP + G00160 (R05932, EC 2.4.1.175). Catalysed by chondroitin polymerizing factor: CHPF; chondroitin sulfate synthase: CHSY1, CHSY3.

[Glycosaminoglycan biosynthesis, heparan sulfate backbone (module M00059, complete in this genome)]
1. (Gal)2 (GlcA)1 (Xyl)1 (Ser)1 <=> (Gal)2 (GlcA)1 (GlcNAc)1 (Xyl)1 (Ser)1. UDP-N-acetyl-D-glucosamine + G00157 <=> UDP + G00162 (R05930, EC 2.4.1.223). Catalysed by alpha-1,4-N-acetylglucosaminyltransferase EXTL2: EXTL2 (107302497); alpha-1,4-N-acetylglucosaminyltransferase EXTL3: EXTL3 (107284865).
2. (Gal)2 (GlcA)1 (GlcNAc)1 (Xyl)1 (Ser)1 <=> (Gal)2 (GlcA)2 (GlcNAc)1 (Xyl)1 (Ser)1. UDP-D-glucuronate + G00162 <=> UDP + G00163 (R05935, EC 2.4.1.225). Catalysed by glucuronyl/N-acetylglucosaminyl transferase EXT1: 107292260, EXTL1 (107295666); glucuronyl/N-acetylglucosaminyl transferase EXT2: EXT2 (107302595).
3. (Gal)2 (GlcA)2 (GlcNAc)1 (Xyl)1 (Ser)1 <=> (Gal)2 (GlcA)2 (GlcNAc)2 (Xyl)1 (Ser)1. UDP-N-acetyl-D-glucosamine + G00163 <=> UDP + G00164 (R05936, EC 2.4.1.224). Catalysed by alpha-1,4-N-acetylglucosaminyltransferase EXTL3: EXTL3.

[Creatine pathway (module M00047, complete in this genome)]
1. L-Arginine <=> Guanidinoacetate. L-Arginine + Glycine <=> L-Ornithine + Guanidinoacetate (R00565, EC 2.1.4.1). Catalysed by glycine amidinotransferase: GATM (107302512).
2. Guanidinoacetate <=> Creatine. S-Adenosyl-L-methionine + Guanidinoacetate <=> S-Adenosyl-L-homocysteine + Creatine (R01883, EC 2.1.1.2). Catalysed by guanidinoacetate N-methyltransferase: GAMT (107282878).
3. Creatine <=> Phosphocreatine. ATP + Creatine <=> ADP + Phosphocreatine (R01881, EC 2.7.3.2). Catalysed by creatine kinase: CKB (107285083), CKMT2 (107286319), CKMT1A (107289801); creatine kinase M-type: CKM (107291634).
4. Phosphocreatine <=> Creatinine. Phosphocreatine <=> Creatinine + Orthophosphate (R07420). Non-enzymatic.

[Proline biosynthesis, glutamate => proline (module M00015, complete in this genome)]
1. L-Glutamate <=> L-Glutamyl 5-phosphate. ATP + L-Glutamate <=> ADP + L-Glutamyl 5-phosphate (R00239, EC 2.7.2.11). Catalysed by delta-1-pyrroline-5-carboxylate synthetase: ALDH18A1 (107287724).
2. L-Glutamyl 5-phosphate <=> L-Glutamate 5-semialdehyde. L-Glutamate 5-semialdehyde + Orthophosphate + NADP+ <=> L-Glutamyl 5-phosphate + NADPH + H+ (R03313, EC 1.2.1.41). Catalysed by delta-1-pyrroline-5-carboxylate synthetase: ALDH18A1.
3. L-Glutamate 5-semialdehyde <=> (S)-1-Pyrroline-5-carboxylate. L-Glutamate 5-semialdehyde <=> (S)-1-Pyrroline-5-carboxylate + H2O (R03314). Non-enzymatic.
4. (S)-1-Pyrroline-5-carboxylate <=> L-Proline. L-Proline + NADP+ <=> (S)-1-Pyrroline-5-carboxylate + NADPH + H+ (R01251, EC 1.5.1.2). Catalysed by pyrroline-5-carboxylate reductase: PYCR1 (107294409).

[Acylglycerol degradation (module M00098, complete in this genome)]
1. Triacylglycerol <=> 1,2-Diacyl-sn-glycerol. Triacylglycerol + H2O <=> 1,2-Diacyl-sn-glycerol + Fatty acid (R02250, EC 3.1.1.3). Catalysed by bile salt-stimulated lipase: CEL (107299324); patatin-like phospholipase domain-containing protein 3: 107297381; pancreatic triacylglycerol lipase: 107296427; pancreatic lipase-related protein 3: 107296425; patatin-like phospholipase domain-containing protein 2: PNPLA2 (107283959); hepatic triacylglycerol lipase: LIPC (107283129).
2. 1,2-Diacyl-sn-glycerol <=> 1-Acylglycerol. 1,2-Diacyl-sn-glycerol + H2O <=> 1-Acylglycerol + Fatty acid (R02687, EC 3.1.1.3). Catalysed by bile salt-stimulated lipase: CEL; patatin-like phospholipase domain-containing protein 3: 107297381; pancreatic triacylglycerol lipase: 107296427; pancreatic lipase-related protein 3: 107296425; patatin-like phospholipase domain-containing protein 2: PNPLA2; hepatic triacylglycerol lipase: LIPC.
3. 1-Acylglycerol <=> Glycerol. 1-Acylglycerol + H2O <=> Glycerol + Fatty acid (R01351, EC 3.1.1.23). Catalysed by acylglycerol lipase: 107302447; abhydrolase domain-containing protein 16A: ABHD16A (107293292).

[Propanoyl-CoA metabolism, propanoyl-CoA => succinyl-CoA (module M00741, complete in this genome)]
1. Propanoyl-CoA <=> (S)-Methylmalonyl-CoA. ATP + Propanoyl-CoA + HCO3- <=> ADP + Orthophosphate + (S)-Methylmalonyl-CoA (R01859, EC 6.4.1.3). Catalysed by propionyl-CoA carboxylase alpha subunit: PCCA (107298587); propionyl-CoA carboxylase beta subunit: PCCB (107285889).
2. (S)-Methylmalonyl-CoA <=> (R)-Methylmalonyl-CoA. (R)-Methylmalonyl-CoA <=> (S)-Methylmalonyl-CoA (R02765, EC 5.1.99.1). Catalysed by methylmalonyl-CoA/ethylmalonyl-CoA epimerase: MCEE (107283162).
3. (R)-Methylmalonyl-CoA <=> Succinyl-CoA (R00833, EC 5.4.99.2). Catalysed by methylmalonyl-CoA mutase: MMUT (107291680).

[Betaine biosynthesis, choline => betaine (module M00555, complete in this genome)]
1. Choline <=> Betaine aldehyde. Choline + Acceptor <=> Betaine aldehyde + Reduced acceptor (R01025, EC 1.1.99.1). Catalysed by choline dehydrogenase: CHDH (107287673).
2. Betaine aldehyde <=> Betaine. Betaine aldehyde + NAD+ + H2O <=> Betaine + NADH + 2 H+ (R02565, EC 1.2.1.8). Catalysed by aldehyde dehydrogenase family 7 member A1: ALDH7A1. Alternatively: Betaine aldehyde + NADP+ + H2O <=> Betaine + NADPH + 2 H+ (R02566, EC 1.2.1.8). Catalysed by aldehyde dehydrogenase family 7 member A1: ALDH7A1.

[Glycosphingolipid biosynthesis, ganglio series, LacCer => GT3 (module M00069, complete in this genome)]
1. Lactosylceramide <=> GM3. CMP-N-acetylneuraminate + Lactosylceramide <=> CMP + GM3 (R05937, EC 2.4.3.9). Catalysed by lactosylceramide alpha-2,3-sialyltransferase (sialyltransferase 9): 107283194.
2. GM3 <=> GD3. CMP-N-acetylneuraminate + GM3 <=> CMP + GD3 (R05940, EC 2.4.3.8). Catalysed by alpha-N-acetylneuraminate alpha-2,8-sialyltransferase (sialyltransferase 8A): ST8SIA1 (107295788).
3. GD3 <=> GT3. CMP-N-acetylneuraminate + GD3 <=> CMP + GT3 (R05947, EC 2.4.3.8). Catalysed by alpha-N-acetyl-neuraminate alpha-2,8-sialyltransferase (sialyltransferase 8E): ST8SIA5 (107297215); alpha-N-acetylneuraminate alpha-2,8-sialyltransferase (sialyltransferase 8A): ST8SIA1.

[Phosphatidylcholine (PC) biosynthesis, PE => PC (module M00091, complete in this genome)]
1. Phosphatidylethanolamine <=> Phosphatidyl-N-methylethanolamine. S-Adenosyl-L-methionine + Phosphatidylethanolamine <=> S-Adenosyl-L-homocysteine + Phosphatidyl-N-methylethanolamine (R02056, EC 2.1.1.17). Catalysed by phosphatidylethanolamine/phosphatidyl-N-methylethanolamine N-methyltransferase: PEMT (107289146).
2. Phosphatidyl-N-methylethanolamine <=> Phosphatidyl-N-dimethylethanolamine. S-Adenosyl-L-methionine + Phosphatidyl-N-methylethanolamine <=> S-Adenosyl-L-homocysteine + Phosphatidyl-N-dimethylethanolamine (R03424, EC 2.1.1.71). Catalysed by phosphatidylethanolamine/phosphatidyl-N-methylethanolamine N-methyltransferase: PEMT.
3. Phosphatidyl-N-dimethylethanolamine <=> Phosphatidylcholine. S-Adenosyl-L-methionine + Phosphatidyl-N-dimethylethanolamine <=> S-Adenosyl-L-homocysteine + Phosphatidylcholine (R01320, EC 2.1.1.71). Catalysed by phosphatidylethanolamine/phosphatidyl-N-methylethanolamine N-methyltransferase: PEMT.

[Phosphatidylethanolamine (PE) biosynthesis, ethanolamine => PE (module M00092, complete in this genome)]
1. Ethanolamine <=> Ethanolamine phosphate. ATP + Ethanolamine <=> ADP + Ethanolamine phosphate (R01468, EC 2.7.1.82). Catalysed by ethanolamine kinase: 107299403, ETNK2 (107302994); choline/ethanolamine kinase: CHKB (107289207), CHKA (107295879).
2. Ethanolamine phosphate <=> CDP-ethanolamine. CTP + Ethanolamine phosphate <=> Diphosphate + CDP-ethanolamine (R02038, EC 2.7.7.14). Catalysed by ethanolamine-phosphate cytidylyltransferase: PCYT2 (107294410).
3. CDP-ethanolamine <=> Phosphatidylethanolamine. CDP-ethanolamine + 1,2-Diacyl-sn-glycerol <=> CMP + Phosphatidylethanolamine (R02057, EC 2.7.8.1). Catalysed by ethanolaminephosphotransferase: SELENOI (107291042).

[Glycogen biosynthesis, glucose-1P => glycogen/starch (module M00854, complete in this genome)]
1. D-Glucose 1-phosphate <=> UDP-glucose. Reaction R00289 (UGP2), as in step 1 of module M00129.
2. UDP-glucose <=> Amylose. UDP-glucose + Amylose <=> UDP + Amylose (R00292, EC 2.4.1.11). Catalysed by glycogen synthase: 107282498, 107295836, GYS2 (107297853); glycogenin: GYG1 (107284830).
3. From the substrate of step 1: D-Glucose 1-phosphate <=> ADP-glucose. Reaction R00948. No gene is listed for this step.
4. ADP-glucose <=> Amylose. Reaction R02421. No gene is listed for this step.
5. Amylose <=> Starch (R02110, EC 2.4.1.18). Catalysed by 1,4-alpha-glucan branching enzyme: GBE1 (107294857).

[Lipoic acid biosynthesis, animals and bacteria, octanoyl-ACP => dihydrolipoyl-H => dihydrolipoyl-E2 (module M00883, complete in this genome)]
1. Octanoyl-[acp] <=> [Glycine cleavage system H]-N6-octanoyl-L-lysine. Octanoyl-[acp] + Glycine cleavage system H <=> [Glycine cleavage system H]-N6-octanoyl-L-lysine + Acyl-carrier protein (R12428, EC 2.3.1.181). Catalysed by lipoyl(octanoyl) transferase 2: LIPT2 (107287025).
2. [Glycine cleavage system H]-N6-octanoyl-L-lysine <=> Dihydrolipoylprotein. [Glycine cleavage system H]-N6-octanoyl-L-lysine + [Fe-S] cluster scaffold protein carrying a [4Fe-4S]2+ cluster + 2 S-Adenosyl-L-methionine + 2 Reduced [2Fe-2S] ferredoxin + 8 H+ <=> Dihydrolipoylprotein + [Fe-S] cluster scaffold protein + 2 Hydrogen sulfide + 4 Fe2+ + 2 L-Methionine + 2 5'-Deoxyadenosine + 2 Oxidized [2Fe-2S] ferredoxin (R12424, EC 2.8.1.8). Catalysed by lipoyl synthase: 107301497, LIAS (107302796).
3. Dihydrolipoylprotein <=> Enzyme N6-(dihydrolipoyl)lysine. Dihydrolipoylprotein + Lipoyl-carrier protein E2 <=> Glycine cleavage system H + Enzyme N6-(dihydrolipoyl)lysine (R12432, EC 2.3.1.204). Catalysed by lipoyltransferase 1: LIPT1 (107302343).

[Proline metabolism (module M00972, complete in this genome)]
1. L-Ornithine <=> L-Glutamate 5-semialdehyde. L-Ornithine + 2-Oxoglutarate <=> L-Glutamate 5-semialdehyde + L-Glutamate (R00667, EC 2.6.1.13). Catalysed by ornithine--oxo-acid transaminase: OAT (107301459).
2. L-Glutamate 5-semialdehyde <=> (S)-1-Pyrroline-5-carboxylate. L-Glutamate 5-semialdehyde <=> (S)-1-Pyrroline-5-carboxylate + H2O (R03314). Non-enzymatic.
3. (S)-1-Pyrroline-5-carboxylate <=> L-Proline. L-Proline + NAD+ <=> (S)-1-Pyrroline-5-carboxylate + NADH + H+ (R01248, EC 1.5.1.2). Catalysed by pyrroline-5-carboxylate reductase: PYCR1. Alternatively: Reaction R01251 (PYCR1), as in step 4 of module M00015.
4. L-Proline <=> (S)-1-Pyrroline-5-carboxylate. Reaction R01253. No gene is listed for this step.

[Betaine metabolism, animals, betaine => glycine (module M00974, complete in this genome)]
1. Betaine <=> N,N-Dimethylglycine. Betaine + L-Homocysteine <=> N,N-Dimethylglycine + L-Methionine (R02821, EC 2.1.1.5). Catalysed by betaine-homocysteine S-methyltransferase: 107287879.
2. N,N-Dimethylglycine <=> Sarcosine. N,N-Dimethylglycine + Tetrahydrofolate + Electron-transferring flavoprotein <=> Sarcosine + 5,10-Methylenetetrahydrofolate + Reduced electron-transferring flavoprotein (R01565, EC 1.5.8.4). Catalysed by dimethylglycine dehydrogenase: DMGDH (107287877).
3. Sarcosine <=> Glycine. Sarcosine + Tetrahydrofolate + Electron-transferring flavoprotein <=> Glycine + 5,10-Methylenetetrahydrofolate + Reduced electron-transferring flavoprotein (R00611, EC 1.5.8.3). Catalysed by sarcosine dehydrogenase: SARDH (107291024).

[GDP-Man biosynthesis, Man => GDP-Man (module M01015, complete in this genome)]
1. D-Mannose <=> D-Mannose 6-phosphate. ATP + D-Mannose <=> ADP + D-Mannose 6-phosphate (R01326, EC 2.7.1.1). Catalysed by hexokinase: 107283257, 107291532, HK1, HKDC1.
2. D-Mannose 6-phosphate <=> D-Mannose 1-phosphate (R01818, EC 5.4.2.8). Catalysed by phosphomannomutase: PMM1 (107285426), PMM2 (107296633).
3. D-Mannose 1-phosphate <=> GDP-mannose. GTP + D-Mannose 1-phosphate <=> Diphosphate + GDP-mannose (R00885, EC 2.7.7.13). Catalysed by mannose-1-phosphate guanylyltransferase: GMPPB (107288680), GMPPA (107297689).

[GABA biosynthesis, eukaryotes, putrescine => GABA (module M00135, complete in this genome)]
1. Putrescine <=> N-Acetylputrescine. Reaction R01156. No gene is listed for this step.
2. N-Acetylputrescine <=> N4-Acetylaminobutanal. N-Acetylputrescine + H2O + Oxygen <=> N4-Acetylaminobutanal + Ammonia + Hydrogen peroxide (R04025, EC 1.4.3.4). Catalysed by monoamine oxidase: MAOB (107297272), 107297273.
3. N4-Acetylaminobutanal <=> 4-Acetamidobutanoate. N4-Acetylaminobutanal + NAD+ + H2O <=> 4-Acetamidobutanoate + NADH + H+ (R05050, EC 1.2.1.3). Catalysed by aldehyde dehydrogenase (NAD+): ALDH16A1 (107282492), ALDH2 (107286957), 107295857, 107298519; aldehyde dehydrogenase family 9 member A1: ALDH9A1 (107301157); aldehyde dehydrogenase family 7 member A1: ALDH7A1.
4. 4-Acetamidobutanoate <=> 4-Aminobutanoate. Reaction R01987. No gene is listed for this step.

[Lactosylceramide biosynthesis (module M00066, complete in this genome)]
1. N-Acylsphingosine <=> Glucosylceramide. UDP-glucose + N-Acylsphingosine <=> UDP + Glucosylceramide (R01497, EC 2.4.1.80). Catalysed by ceramide glucosyltransferase: UGCG (107290335).
2. Glucosylceramide <=> Lactosylceramide. Glucosylceramide + UDP-alpha-D-galactose <=> Lactosylceramide + UDP (R03354, EC 2.4.1.274). Catalysed by beta-1,4-galactosyltransferase 6: B4GALT6 (107292806); beta-1,4-galactosyltransferase 5: B4GALT5 (107290823).

[Glutathione biosynthesis, glutamate => glutathione (module M00118, complete in this genome)]
1. L-Glutamate <=> gamma-L-Glutamyl-L-cysteine. ATP + L-Glutamate + L-Cysteine <=> ADP + Orthophosphate + gamma-L-Glutamyl-L-cysteine (R00894, EC 6.3.2.2). Catalysed by glutamate---cysteine ligase catalytic subunit: GCLC (107292158); glutamate---cysteine ligase regulatory subunit: GCLM (107295613).
2. gamma-L-Glutamyl-L-cysteine <=> Glutathione. ATP + gamma-L-Glutamyl-L-cysteine + Glycine <=> ADP + Orthophosphate + Glutathione (R00497, EC 6.3.2.3). Catalysed by glutathione synthase: GSS (107285580).

[Sphingosine degradation (module M00100, complete in this genome)]
1. Sphingosine <=> Sphingosine 1-phosphate. Sphingosine + ATP <=> Sphingosine 1-phosphate + ADP (R01926, EC 2.7.1.91). Catalysed by sphingosine kinase: SPHK2 (107283100), SPHK1 (107290062).
2. Sphingosine 1-phosphate <=> Ethanolamine phosphate. Sphingosine 1-phosphate <=> Ethanolamine phosphate + Hexadecenal (R06516, EC 4.1.2.27). Catalysed by sphinganine-1-phosphate aldolase: SGPL1 (107292169).

[Glycosphingolipid biosynthesis, lacto-series, LacCer => Lc4Cer (module M00070, complete in this genome)]
1. Lactosylceramide <=> Lc3Cer. UDP-N-acetyl-D-glucosamine + Lactosylceramide <=> UDP + Lc3Cer (R05971, EC 2.4.1.206). Catalysed by beta-1,3-N-acetylglucosaminyltransferase 5: B3GNT5 (107299948).
2. Lc3Cer <=> Lc4Cer. UDP-D-galactose + Lc3Cer <=> UDP + Lc4Cer (R06006, EC 2.4.1.86). Catalysed by beta-1,3-galactosyltransferase 5: 107302146; beta-1,3-galactosyltransferase 1: B3GALT1 (107287847); beta-1,3-galactosyltransferase 2: B3GALT2 (107289821), 114923453.

[Phosphatidylcholine (PC) biosynthesis, choline => PC (module M00090, complete in this genome)]
1. Choline <=> Choline phosphate. ATP + Choline <=> ADP + Choline phosphate (R01021, EC 2.7.1.32). Catalysed by choline/ethanolamine kinase: CHKB, CHKA.
2. Choline phosphate <=> CDP-choline. Reaction R01890. No gene is listed for this step.
3. CDP-choline <=> Phosphatidylcholine. CDP-choline + 1,2-Diacyl-sn-glycerol <=> CMP + Phosphatidylcholine (R01321, EC 2.7.8.2). Catalysed by diacylglycerol cholinephosphotransferase: CHPT1 (107289465).

[Glycogen degradation, glycogen => glucose-6P (module M00855, complete in this genome)]
1. Starch <=> D-Glucose 1-phosphate. Starch + Orthophosphate <=> Amylose + D-Glucose 1-phosphate (R02111, EC 2.4.1.1). Catalysed by glycogen phosphorylase: PYGB (107284101), PYGM (107293229), 107293424; glycogen debranching enzyme: AGL (107290193).
2. D-Glucose 1-phosphate <=> D-Glucose 6-phosphate (R08639, EC 5.4.2.2). Catalysed by phosphoglucomutase: PGM1 (107287077).

[GDP-L-Fuc biosynthesis, L-Fuc => GDP-L-Fuc (module M01001, complete in this genome)]
1. L-Fucose <=> L-Fucose 1-phosphate. ATP + L-Fucose <=> ADP + L-Fucose 1-phosphate (R03161, EC 2.7.1.52). Catalysed by fucokinase: FCSK (107284158).
2. L-Fucose 1-phosphate <=> GDP-L-fucose. GTP + L-Fucose 1-phosphate <=> Diphosphate + GDP-L-fucose (R01951, EC 2.7.7.30). Catalysed by fucose-1-phosphate guanylyltransferase: FPGT (107285062).

[Bile acid biosynthesis, cholesterol => cholate/chenodeoxycholate (module M00104, partly present)]
1. Cholesterol <=> 7alpha-Hydroxycholesterol. Cholesterol + Oxygen + [Reduced NADPH---hemoprotein reductase] <=> 7alpha-Hydroxycholesterol + [Oxidized NADPH---hemoprotein reductase] + H2O (R01463, EC 1.14.14.23). Catalysed by cholesterol 7alpha-monooxygenase: 107284319.
2. 7alpha-Hydroxycholesterol <=> 7alpha-Hydroxycholest-4-en-3-one. 7alpha-Hydroxycholesterol + NAD+ <=> 7alpha-Hydroxycholest-4-en-3-one + NADH + H+ (R04263, EC 1.1.1.181). Catalysed by cholest-5-ene-3beta,7alpha-diol 3beta-dehydrogenase: HSD3B7 (107292629), 107299717.
3. 7alpha-Hydroxycholest-4-en-3-one <=> 4-Cholesten-7alpha,12alpha-diol-3-one. Reaction R04826. No gene is listed for this step.
4. 4-Cholesten-7alpha,12alpha-diol-3-one <=> 7alpha,12alpha-Dihydroxy-5beta-cholestan-3-one. 7alpha,12alpha-Dihydroxy-5beta-cholestan-3-one + NADP+ <=> 4-Cholesten-7alpha,12alpha-diol-3-one + NADPH + H+ (R04823, EC 1.3.1.3). Catalysed by 3-oxo-5-beta-steroid 4-dehydrogenase: AKR1D1 (107291327).
5. 7alpha,12alpha-Dihydroxy-5beta-cholestan-3-one <=> 3alpha,7alpha,12alpha-Trihydroxy-5beta-cholestane. Reaction R04824 or R04825. No gene is listed for this step.
